# Biosynthesis of secondary metabolites - Chitinophaga oryzae (part 1 of 3)
KEGG pathway coy01110
Organism: Chitinophaga oryzae (Prokaryotes > Bacteria > Bacteroidota > Chitinophaga)
Derived from the reference map by orthology, which does not show that the pathway is active here.
Class: Pathway map

[Heme biosynthesis, plants and bacteria, glutamate => heme (module M00121, complete in this genome)]
1. L-Glutamate <=> L-Glutamyl-tRNA(Glu). tRNA(Glu) + L-Glutamate + ATP <=> L-Glutamyl-tRNA(Glu) + Diphosphate + AMP (R05578, EC 6.1.1.17). Catalysed by glutamyl-tRNA synthetase: HF329_27970, HF329_30895.
2. L-Glutamyl-tRNA(Glu) <=> (S)-4-Amino-5-oxopentanoate. L-Glutamyl-tRNA(Glu) + NADPH + H+ <=> (S)-4-Amino-5-oxopentanoate + tRNA(Glu) + NADP+ (R04109, EC 1.2.1.70). Catalysed by glutamyl-tRNA reductase: hemA (HF329_18885).
3. (S)-4-Amino-5-oxopentanoate <=> 5-Aminolevulinate. 5-Aminolevulinate <=> (S)-4-Amino-5-oxopentanoate (R02272, EC 5.4.3.8). Catalysed by glutamate-1-semialdehyde 2,1-aminomutase: HF329_03190, hemL (HF329_18920), HF329_23610.
4. 5-Aminolevulinate <=> Porphobilinogen. 2 5-Aminolevulinate <=> Porphobilinogen + 2 H2O (R00036, EC 4.2.1.24). Catalysed by porphobilinogen synthase: hemB (HF329_18915).
5. Porphobilinogen <=> Hydroxymethylbilane. 4 Porphobilinogen + H2O <=> Hydroxymethylbilane + 4 Ammonia (R00084, EC 2.5.1.61). Catalysed by hydroxymethylbilane synthase: hemC (HF329_18890).
6. Hydroxymethylbilane <=> Uroporphyrinogen III. Hydroxymethylbilane <=> Uroporphyrinogen III + H2O (R03165, EC 4.2.1.75). Catalysed by uroporphyrinogen-III synthase: HF329_18895, HF329_26735.
7. Uroporphyrinogen III <=> Coproporphyrinogen III. Uroporphyrinogen III <=> Coproporphyrinogen III + 4 CO2 (R03197, EC 4.1.1.37). Catalysed by uroporphyrinogen decarboxylase: hemE (HF329_18900).
8. Coproporphyrinogen III <=> Protoporphyrinogen IX. Coproporphyrinogen III + Oxygen <=> Protoporphyrinogen IX + 2 CO2 + 2 H2O (R03220, EC 1.3.3.3). Catalysed by coproporphyrinogen III oxidase: hemF (HF329_18905). Alternatively: Coproporphyrinogen III + 2 S-Adenosyl-L-methionine <=> Protoporphyrinogen IX + 2 CO2 + 2 L-Methionine + 2 5'-Deoxyadenosine (R06895, EC 1.3.98.3). Catalysed by oxygen-independent coproporphyrinogen III oxidase: hemN (HF329_25615).
9. Protoporphyrinogen IX <=> Protoporphyrin. Protoporphyrinogen IX + 3 Oxygen <=> Protoporphyrin + 3 Hydrogen peroxide (R03222, EC 1.3.3.4). Catalysed by protoporphyrinogen/coproporphyrinogen III oxidase: hemG (HF329_18875).
10. Protoporphyrin <=> Heme. Protoporphyrin + Fe2+ <=> Heme + 2 H+ (R00310, EC 4.98.1.1). Catalysed by protoporphyrin/coproporphyrin ferrochelatase: hemH (HF329_18880).

[Valine/isoleucine biosynthesis, pyruvate => valine / 2-oxobutanoate => isoleucine (module M00019, complete in this genome)]
1. Pyruvate <=> (S)-2-Acetolactate. (S)-2-Acetolactate + CO2 <=> 2 Pyruvate (R00226, EC 2.2.1.6). Catalysed by acetolactate synthase I/II/III large subunit: HF329_14155, ilvB (HF329_19315); acetolactate synthase I/III small subunit: ilvN (HF329_19310).
2. (S)-2-Acetolactate <=> 3-Hydroxy-3-methyl-2-oxobutanoic acid (R05071, EC 1.1.1.86). Catalysed by ketol-acid reductoisomerase: ilvC (HF329_19305).
3. 3-Hydroxy-3-methyl-2-oxobutanoic acid <=> (R)-2,3-Dihydroxy-3-methylbutanoate. (R)-2,3-Dihydroxy-3-methylbutanoate + NADP+ <=> 3-Hydroxy-3-methyl-2-oxobutanoic acid + NADPH + H+ (R04440, EC 1.1.1.86). Catalysed by ketol-acid reductoisomerase: ilvC.
Alternative to steps 2-3: (S)-2-Acetolactate => (R)-2,3-Dihydroxy-3-methylbutanoate. (R)-2,3-Dihydroxy-3-methylbutanoate + NADP+ <=> (S)-2-Acetolactate + NADPH + H+ (R04439, EC 1.1.1.86). Catalysed by ketol-acid reductoisomerase: ilvC.
4. (R)-2,3-Dihydroxy-3-methylbutanoate <=> 3-Methyl-2-oxobutanoic acid. (R)-2,3-Dihydroxy-3-methylbutanoate <=> 3-Methyl-2-oxobutanoic acid + H2O (R04441, EC 4.2.1.9). Catalysed by dihydroxy-acid dehydratase: ilvD (HF329_19320).
5. 3-Methyl-2-oxobutanoic acid <=> L-Valine. L-Valine + 2-Oxoglutarate <=> 3-Methyl-2-oxobutanoic acid + L-Glutamate (R01214, EC 2.6.1.42). Catalysed by branched-chain amino acid aminotransferase: HF329_19325, HF329_20945, HF329_29985.
6. New starting compound: 2-Oxobutanoate <=> (S)-2-Aceto-2-hydroxybutanoate. Pyruvate + 2-Oxobutanoate <=> (S)-2-Aceto-2-hydroxybutanoate + CO2 (R08648, EC 2.2.1.6). Catalysed by acetolactate synthase I/II/III large subunit: HF329_14155, ilvB; acetolactate synthase I/III small subunit: ilvN.
7. (S)-2-Aceto-2-hydroxybutanoate <=> (R)-3-Hydroxy-3-methyl-2-oxopentanoate (R05069, EC 1.1.1.86). Catalysed by ketol-acid reductoisomerase: ilvC.
8. (R)-3-Hydroxy-3-methyl-2-oxopentanoate <=> (R)-2,3-Dihydroxy-3-methylpentanoate. (R)-2,3-Dihydroxy-3-methylpentanoate + NADP+ <=> (R)-3-Hydroxy-3-methyl-2-oxopentanoate + NADPH + H+ (R05068, EC 1.1.1.86). Catalysed by ketol-acid reductoisomerase: ilvC.
9. (R)-2,3-Dihydroxy-3-methylpentanoate <=> (S)-3-Methyl-2-oxopentanoic acid. (R)-2,3-Dihydroxy-3-methylpentanoate <=> (S)-3-Methyl-2-oxopentanoic acid + H2O (R05070, EC 4.2.1.9). Catalysed by dihydroxy-acid dehydratase: ilvD.
10. (S)-3-Methyl-2-oxopentanoic acid <=> L-Isoleucine. L-Isoleucine + 2-Oxoglutarate <=> (S)-3-Methyl-2-oxopentanoic acid + L-Glutamate (R02199, EC 2.6.1.42). Catalysed by branched-chain amino acid aminotransferase: HF329_19325, HF329_20945, HF329_29985.

[Histidine biosynthesis, PRPP => histidine (module M00026, complete in this genome)]
1. 5-Phospho-alpha-D-ribose 1-diphosphate <=> 1-(5-Phospho-D-ribosyl)-ATP. 1-(5-Phospho-D-ribosyl)-ATP + Diphosphate <=> ATP + 5-Phospho-alpha-D-ribose 1-diphosphate (R01071, EC 2.4.2.17). Catalysed by ATP phosphoribosyltransferase: HF329_19820.
2. 1-(5-Phospho-D-ribosyl)-ATP <=> Phosphoribosyl-AMP. 1-(5-Phospho-D-ribosyl)-ATP + H2O <=> Phosphoribosyl-AMP + Diphosphate (R04035, EC 3.6.1.31). Catalysed by phosphoribosyl-AMP cyclohydrolase / phosphoribosyl-ATP pyrophosphohydrolase: HF329_19750.
3. Phosphoribosyl-AMP <=> 5-(5-Phospho-D-ribosylaminoformimino)-1-(5-phosphoribosyl)-imidazole-4-carboxamide. Phosphoribosyl-AMP + H2O <=> 5-(5-Phospho-D-ribosylaminoformimino)-1-(5-phosphoribosyl)-imidazole-4-carboxamide (R04037, EC 3.5.4.19). Catalysed by phosphoribosyl-AMP cyclohydrolase / phosphoribosyl-ATP pyrophosphohydrolase: HF329_19750.
4. 5-(5-Phospho-D-ribosylaminoformimino)-1-(5-phosphoribosyl)-imidazole-4-carboxamide <=> N-(5'-Phospho-D-1'-ribulosylformimino)-5-amino-1-(5''-phospho-D-ribosyl)-4-imidazolecarboxamide (R04640, EC 5.3.1.16). Catalysed by phosphoribosylformimino-5-aminoimidazole carboxamide ribotide isomerase: hisA (HF329_19760).
5. N-(5'-Phospho-D-1'-ribulosylformimino)-5-amino-1-(5''-phospho-D-ribosyl)-4-imidazolecarboxamide <=> D-erythro-1-(Imidazol-4-yl)glycerol 3-phosphate. N-(5'-Phospho-D-1'-ribulosylformimino)-5-amino-1-(5''-phospho-D-ribosyl)-4-imidazolecarboxamide + L-Glutamine <=> D-erythro-1-(Imidazol-4-yl)glycerol 3-phosphate + 1-(5'-Phosphoribosyl)-5-amino-4-imidazolecarboxamide + L-Glutamate (R04558, EC 4.3.2.10). Catalysed by imidazole glycerol-phosphate synthase subunit HisF: hisF (HF329_19755); imidazole glycerol-phosphate synthase subunit HisH: hisH (HF329_19765).
6. D-erythro-1-(Imidazol-4-yl)glycerol 3-phosphate <=> 3-(Imidazol-4-yl)-2-oxopropyl phosphate. D-erythro-1-(Imidazol-4-yl)glycerol 3-phosphate <=> 3-(Imidazol-4-yl)-2-oxopropyl phosphate + H2O (R03457, EC 4.2.1.19). Catalysed by imidazoleglycerol-phosphate dehydratase / histidinol-phosphatase: hisB (HF329_19805).
7. 3-(Imidazol-4-yl)-2-oxopropyl phosphate <=> L-Histidinol phosphate. L-Histidinol phosphate + 2-Oxoglutarate <=> 3-(Imidazol-4-yl)-2-oxopropyl phosphate + L-Glutamate (R03243, EC 2.6.1.9). Catalysed by histidinol-phosphate aminotransferase: hisC (HF329_19810).
8. L-Histidinol phosphate <=> L-Histidinol. L-Histidinol phosphate + H2O <=> L-Histidinol + Orthophosphate (R03013, EC 3.1.3.15). Catalysed by imidazoleglycerol-phosphate dehydratase / histidinol-phosphatase: hisB.
9. L-Histidinol <=> L-Histidinal. L-Histidinol + NAD+ <=> L-Histidinal + NADH + H+ (R03012, EC 1.1.1.23). Catalysed by histidinol dehydrogenase: hisD (HF329_19815).
10. L-Histidinal <=> L-Histidine. L-Histidinal + H2O + NAD+ <=> L-Histidine + NADH + H+ (R01163, EC 1.1.1.23). Catalysed by histidinol dehydrogenase: hisD.

[C5 isoprenoid biosynthesis, non-mevalonate pathway (module M00096, complete in this genome)]
1. D-Glyceraldehyde 3-phosphate + Pyruvate <=> 1-Deoxy-D-xylulose 5-phosphate. Pyruvate + D-Glyceraldehyde 3-phosphate <=> 1-Deoxy-D-xylulose 5-phosphate + CO2 (R05636, EC 2.2.1.7). Catalysed by 1-deoxy-D-xylulose-5-phosphate synthase: HF329_13525, HF329_27345.
2. 1-Deoxy-D-xylulose 5-phosphate <=> 2-C-Methyl-D-erythritol 4-phosphate. 2-C-Methyl-D-erythritol 4-phosphate + NADP+ <=> 1-Deoxy-D-xylulose 5-phosphate + NADPH + H+ (R05688, EC 1.1.1.267). Catalysed by 1-deoxy-D-xylulose-5-phosphate reductoisomerase: HF329_32435.
3. 2-C-Methyl-D-erythritol 4-phosphate <=> 4-(Cytidine 5'-diphospho)-2-C-methyl-D-erythritol. 2-C-Methyl-D-erythritol 4-phosphate + CTP <=> 4-(Cytidine 5'-diphospho)-2-C-methyl-D-erythritol + Diphosphate (R05633, EC 2.7.7.60). Catalysed by 2-C-methyl-D-erythritol 4-phosphate cytidylyltransferase: HF329_21475.
4. 4-(Cytidine 5'-diphospho)-2-C-methyl-D-erythritol <=> 2-Phospho-4-(cytidine 5'-diphospho)-2-C-methyl-D-erythritol. 4-(Cytidine 5'-diphospho)-2-C-methyl-D-erythritol + ATP <=> 2-Phospho-4-(cytidine 5'-diphospho)-2-C-methyl-D-erythritol + ADP (R05634, EC 2.7.1.148). Catalysed by 4-diphosphocytidyl-2-C-methyl-D-erythritol kinase: HF329_07225.
5. 2-Phospho-4-(cytidine 5'-diphospho)-2-C-methyl-D-erythritol <=> 2-C-Methyl-D-erythritol 2,4-cyclodiphosphate. 2-Phospho-4-(cytidine 5'-diphospho)-2-C-methyl-D-erythritol <=> 2-C-Methyl-D-erythritol 2,4-cyclodiphosphate + CMP (R05637, EC 4.6.1.12). Catalysed by 2-C-methyl-D-erythritol 2,4-cyclodiphosphate synthase: HF329_23035.
6. 2-C-Methyl-D-erythritol 2,4-cyclodiphosphate <=> 1-Hydroxy-2-methyl-2-butenyl 4-diphosphate. 2-C-Methyl-D-erythritol 2,4-cyclodiphosphate + 2 Reduced ferredoxin <=> 1-Hydroxy-2-methyl-2-butenyl 4-diphosphate + H2O + 2 Oxidized ferredoxin (R08689, EC 1.17.7.1). Catalysed by (E)-4-hydroxy-3-methylbut-2-enyl-diphosphate synthase: ispG (HF329_24460). Alternatively: 1-Hydroxy-2-methyl-2-butenyl 4-diphosphate + H2O + Oxidized flavodoxin <=> 2-C-Methyl-D-erythritol 2,4-cyclodiphosphate + Reduced flavodoxin (R10859, EC 1.17.7.3). Catalysed by (E)-4-hydroxy-3-methylbut-2-enyl-diphosphate synthase: ispG.
7. 1-Hydroxy-2-methyl-2-butenyl 4-diphosphate <=> Isopentenyl diphosphate. 1-Hydroxy-2-methyl-2-butenyl 4-diphosphate + 2 Reduced ferredoxin + 2 H+ <=> Isopentenyl diphosphate + 2 Oxidized ferredoxin + H2O (R05884, EC 1.17.7.4). Catalysed by 4-hydroxy-3-methylbut-2-en-1-yl diphosphate reductase: HF329_31260.
8. Isopentenyl diphosphate <=> Dimethylallyl diphosphate (R01123, EC 5.3.3.2). Catalysed by isopentenyl-diphosphate Delta-isomerase: idi (HF329_13930).

[Lysine biosynthesis, DAP aminotransferase pathway, aspartate => lysine (module M00527, complete in this genome)]
1. L-Aspartate <=> 4-Phospho-L-aspartate. ATP + L-Aspartate <=> ADP + 4-Phospho-L-aspartate (R00480, EC 2.7.2.4). Catalysed by aspartate kinase: HF329_02660, HF329_20410; bifunctional aspartokinase / homoserine dehydrogenase 1: thrA (HF329_02530).
2. 4-Phospho-L-aspartate <=> L-Aspartate 4-semialdehyde. L-Aspartate 4-semialdehyde + Orthophosphate + NADP+ <=> 4-Phospho-L-aspartate + NADPH + H+ (R02291, EC 1.2.1.11). Catalysed by aspartate-semialdehyde dehydrogenase: HF329_26440.
3. L-Aspartate 4-semialdehyde <=> (2S,4S)-4-Hydroxy-2,3,4,5-tetrahydrodipicolinate. L-Aspartate 4-semialdehyde + Pyruvate <=> (2S,4S)-4-Hydroxy-2,3,4,5-tetrahydrodipicolinate + H2O (R10147, EC 4.3.3.7). Catalysed by 4-hydroxy-tetrahydrodipicolinate synthase: HF329_03690, HF329_31210.
4. (2S,4S)-4-Hydroxy-2,3,4,5-tetrahydrodipicolinate <=> 2,3,4,5-Tetrahydrodipicolinate. 2,3,4,5-Tetrahydrodipicolinate + NAD+ + H2O <=> (2S,4S)-4-Hydroxy-2,3,4,5-tetrahydrodipicolinate + NADH + H+ (R04198, EC 1.17.1.8). Catalysed by 4-hydroxy-tetrahydrodipicolinate reductase: dapB (HF329_32320). Alternatively: 2,3,4,5-Tetrahydrodipicolinate + NADP+ + H2O <=> (2S,4S)-4-Hydroxy-2,3,4,5-tetrahydrodipicolinate + NADPH + H+ (R04199, EC 1.17.1.8). Catalysed by 4-hydroxy-tetrahydrodipicolinate reductase: dapB.
5. 2,3,4,5-Tetrahydrodipicolinate <=> LL-2,6-Diaminoheptanedioate. LL-2,6-Diaminoheptanedioate + 2-Oxoglutarate <=> 2,3,4,5-Tetrahydrodipicolinate + L-Glutamate + H2O (R07613, EC 2.6.1.83). Catalysed by LL-diaminopimelate aminotransferase: HF329_19220.
6. LL-2,6-Diaminoheptanedioate <=> meso-2,6-Diaminoheptanedioate (R02735, EC 5.1.1.7). Catalysed by diaminopimelate epimerase: HF329_13710.
7. meso-2,6-Diaminoheptanedioate <=> L-Lysine. meso-2,6-Diaminoheptanedioate <=> L-Lysine + CO2 (R00451, EC 4.1.1.20). Catalysed by diaminopimelate decarboxylase: lysA (HF329_22245).

[Tryptophan biosynthesis, chorismate => tryptophan (module M00023, complete in this genome)]
1. Chorismate <=> Anthranilate. Chorismate + Ammonia <=> Anthranilate + Pyruvate + H2O (R00985, EC 4.1.3.27). Catalysed by anthranilate synthase component I: HF329_19800; anthranilate synthase component II: HF329_19795. Alternatively: Chorismate + L-Glutamine <=> Anthranilate + Pyruvate + L-Glutamate (R00986, EC 4.1.3.27). Catalysed by anthranilate synthase component I: HF329_19800; anthranilate synthase component II: HF329_19795.
2. Anthranilate <=> N-(5-Phospho-D-ribosyl)anthranilate. N-(5-Phospho-D-ribosyl)anthranilate + Diphosphate <=> Anthranilate + 5-Phospho-alpha-D-ribose 1-diphosphate (R01073, EC 2.4.2.18). Catalysed by anthranilate phosphoribosyltransferase: trpD (HF329_19790).
3. N-(5-Phospho-D-ribosyl)anthranilate <=> 1-(2-Carboxyphenylamino)-1-deoxy-D-ribulose 5-phosphate (R03509, EC 5.3.1.24). Catalysed by phosphoribosylanthranilate isomerase: HF329_19780.
4. 1-(2-Carboxyphenylamino)-1-deoxy-D-ribulose 5-phosphate <=> Indoleglycerol phosphate. 1-(2-Carboxyphenylamino)-1-deoxy-D-ribulose 5-phosphate <=> Indoleglycerol phosphate + CO2 + H2O (R03508, EC 4.1.1.48). Catalysed by indole-3-glycerol phosphate synthase: trpC (HF329_19785).
5. Indoleglycerol phosphate <=> L-Tryptophan. L-Serine + Indoleglycerol phosphate <=> L-Tryptophan + D-Glyceraldehyde 3-phosphate + H2O (R02722, EC 4.2.1.20). Catalysed by tryptophan synthase alpha chain: HF329_19770; tryptophan synthase beta chain: trpB (HF329_19775).

[Threonine biosynthesis, aspartate => homoserine => threonine (module M00018, complete in this genome)]
1. L-Aspartate <=> 4-Phospho-L-aspartate. Reaction R00480 (HF329_02660, HF329_20410, thrA), as in step 1 of module M00527.
2. 4-Phospho-L-aspartate <=> L-Aspartate 4-semialdehyde. Reaction R02291 (HF329_26440), as in step 2 of module M00527.
3. L-Aspartate 4-semialdehyde <=> L-Homoserine. L-Homoserine + NAD+ <=> L-Aspartate 4-semialdehyde + NADH + H+ (R01773, EC 1.1.1.3). Catalysed by homoserine dehydrogenase: HF329_31835; bifunctional aspartokinase / homoserine dehydrogenase 1: thrA. Alternatively: L-Homoserine + NADP+ <=> L-Aspartate 4-semialdehyde + NADPH + H+ (R01775, EC 1.1.1.3). Catalysed by homoserine dehydrogenase: HF329_31835; bifunctional aspartokinase / homoserine dehydrogenase 1: thrA.
4. L-Homoserine <=> O-Phospho-L-homoserine. ATP + L-Homoserine <=> ADP + O-Phospho-L-homoserine (R01771, EC 2.7.1.39). Catalysed by homoserine kinase: HF329_02525.
5. O-Phospho-L-homoserine <=> L-Threonine. O-Phospho-L-homoserine + H2O <=> L-Threonine + Orthophosphate (R01466, EC 4.2.3.1). Catalysed by threonine synthase: thrC (HF329_02520), HF329_08340, HF329_16550.

[Leucine biosynthesis, 2-oxoisovalerate => 2-oxoisocaproate (module M00432, complete in this genome)]
1. 3-Methyl-2-oxobutanoic acid + Acetyl-CoA <=> alpha-Isopropylmalate. alpha-Isopropylmalate + CoA <=> Acetyl-CoA + 3-Methyl-2-oxobutanoic acid + H2O (R01213, EC 2.3.3.13). Catalysed by 2-isopropylmalate synthase: HF329_32115.
2. alpha-Isopropylmalate <=> (2R,3S)-3-Isopropylmalate. alpha-Isopropylmalate <=> 2-Isopropylmaleate + H2O (R03968, EC 4.2.1.33). Catalysed by 3-isopropylmalate/(R)-2-methylmalate dehydratase large subunit: leuC (HF329_14655), leuC (HF329_32095); 3-isopropylmalate/(R)-2-methylmalate dehydratase small subunit: leuD (HF329_14660), leuD (HF329_32105). Then: (2R,3S)-3-Isopropylmalate <=> 2-Isopropylmaleate + H2O (R04001, EC 4.2.1.33). Catalysed by 3-isopropylmalate/(R)-2-methylmalate dehydratase large subunit: leuC; 3-isopropylmalate/(R)-2-methylmalate dehydratase small subunit: leuD.
3. (2R,3S)-3-Isopropylmalate => 4-Methyl-2-oxopentanoate. (2R,3S)-3-Isopropylmalate + NAD+ <=> (2S)-2-Isopropyl-3-oxosuccinate + NADH + H+ (R04426, EC 1.1.1.85). Catalysed by 3-isopropylmalate dehydrogenase: leuB (HF329_14670), leuB (HF329_32110). Then: 4-Methyl-2-oxopentanoate + CO2 <=> (2S)-2-Isopropyl-3-oxosuccinate (R01652). Non-enzymatic.

[dTDP-L-Rha biosynthesis, Glc-1P => dTDP-L-Rha (module M00793, complete in this genome)]
1. D-Glucose 1-phosphate <=> dTDP-glucose. dTTP + D-Glucose 1-phosphate <=> Diphosphate + dTDP-glucose (R02328, EC 2.7.7.24). Catalysed by glucose-1-phosphate thymidylyltransferase: rfbA (HF329_28255), HF329_28510.
2. dTDP-glucose <=> dTDP-4-oxo-6-deoxy-D-glucose. dTDP-glucose <=> dTDP-4-oxo-6-deoxy-D-glucose + H2O (R06513, EC 4.2.1.46). Catalysed by dTDP-glucose 4,6-dehydratase: HF329_21555, rfbB (HF329_21560).
3. dTDP-4-oxo-6-deoxy-D-glucose <=> dTDP-4-dehydro-beta-L-rhamnose (R06514, EC 5.1.3.13). Catalysed by dTDP-4-dehydrorhamnose 3,5-epimerase: rfbC (HF329_21565).
4. dTDP-4-dehydro-beta-L-rhamnose <=> dTDP-L-rhamnose. dTDP-L-rhamnose + NADP+ <=> dTDP-4-dehydro-beta-L-rhamnose + NADPH + H+ (R02777, EC 1.1.1.133). Catalysed by dTDP-4-dehydrorhamnose reductase: rfbD (HF329_21570), HF329_33450.

[C10-C20 isoprenoid biosynthesis, bacteria (module M00364, complete in this genome)]
1. Dimethylallyl diphosphate + Isopentenyl diphosphate <=> Geranyl diphosphate. Dimethylallyl diphosphate + Isopentenyl diphosphate <=> Diphosphate + Geranyl diphosphate (R01658, EC 2.5.1.1). Catalysed by geranylgeranyl diphosphate synthase, type II: HF329_06785.
2. Geranyl diphosphate + Isopentenyl diphosphate <=> trans,trans-Farnesyl diphosphate. Geranyl diphosphate + Isopentenyl diphosphate <=> Diphosphate + trans,trans-Farnesyl diphosphate (R02003, EC 2.5.1.10). Catalysed by geranylgeranyl diphosphate synthase, type II: HF329_06785.
3. trans,trans-Farnesyl diphosphate + Isopentenyl diphosphate <=> Geranylgeranyl diphosphate. trans,trans-Farnesyl diphosphate + Isopentenyl diphosphate <=> Diphosphate + Geranylgeranyl diphosphate (R02061, EC 2.5.1.29). Catalysed by geranylgeranyl diphosphate synthase, type II: HF329_06785.

[Riboflavin biosynthesis, plants and bacteria, GTP => riboflavin/FMN/FAD (module M00125, partly present)]
1. GTP <=> 2,5-Diamino-6-(5-phospho-D-ribosylamino)pyrimidin-4(3H)-one. GTP + 4 H2O <=> Formate + 2,5-Diamino-6-(5-phospho-D-ribosylamino)pyrimidin-4(3H)-one + 2 Orthophosphate (R00425, EC 3.5.4.25). Catalysed by 3,4-dihydroxy 2-butanone 4-phosphate synthase / GTP cyclohydrolase II: HF329_01020.
2. 2,5-Diamino-6-(5-phospho-D-ribosylamino)pyrimidin-4(3H)-one <=> 5-Amino-6-(5'-phosphoribosylamino)uracil. 2,5-Diamino-6-(5-phospho-D-ribosylamino)pyrimidin-4(3H)-one + H2O <=> 5-Amino-6-(5'-phosphoribosylamino)uracil + Ammonia (R03459, EC 3.5.4.26). Catalysed by diaminohydroxyphosphoribosylaminopyrimidine deaminase / 5-amino-6-(5-phosphoribosylamino)uracil reductase: ribD (HF329_18795).
3. 5-Amino-6-(5'-phosphoribosylamino)uracil <=> 5-Amino-6-(5'-phospho-D-ribitylamino)uracil. 5-Amino-6-(5'-phospho-D-ribitylamino)uracil + NADP+ <=> 5-Amino-6-(5'-phosphoribosylamino)uracil + NADPH + H+ (R03458, EC 1.1.1.193). Catalysed by diaminohydroxyphosphoribosylaminopyrimidine deaminase / 5-amino-6-(5-phosphoribosylamino)uracil reductase: ribD.
4. 5-Amino-6-(5'-phospho-D-ribitylamino)uracil <=> 5-Amino-6-(1-D-ribitylamino)uracil. Reaction R07280. No gene is listed for this step.
5. New starting compound: D-Ribulose 5-phosphate <=> L-3,4-Dihydroxybutan-2-one 4-phosphate. D-Ribulose 5-phosphate <=> L-3,4-Dihydroxybutan-2-one 4-phosphate + Formate (R07281, EC 4.1.99.12). Catalysed by 3,4-dihydroxy 2-butanone 4-phosphate synthase / GTP cyclohydrolase II: HF329_01020.
6. 5-Amino-6-(1-D-ribitylamino)uracil + L-3,4-Dihydroxybutan-2-one 4-phosphate <=> 6,7-Dimethyl-8-(D-ribityl)lumazine. 5-Amino-6-(1-D-ribitylamino)uracil + L-3,4-Dihydroxybutan-2-one 4-phosphate <=> 6,7-Dimethyl-8-(D-ribityl)lumazine + 2 H2O + Orthophosphate (R04457, EC 2.5.1.78). Catalysed by 6,7-dimethyl-8-ribityllumazine synthase: HF329_08070.
7. 6,7-Dimethyl-8-(D-ribityl)lumazine <=> Riboflavin. 2 6,7-Dimethyl-8-(D-ribityl)lumazine <=> Riboflavin + 5-Amino-6-(1-D-ribitylamino)uracil (R00066, EC 2.5.1.9). Catalysed by riboflavin synthase: HF329_20470.
8. Riboflavin <=> FMN. ATP + Riboflavin <=> ADP + FMN (R00549, EC 2.7.1.26). Catalysed by riboflavin kinase / FMN adenylyltransferase: HF329_19020.
9. FMN <=> FAD. ATP + FMN <=> Diphosphate + FAD (R00161, EC 2.7.7.2). Catalysed by riboflavin kinase / FMN adenylyltransferase: HF329_19020.

[Siroheme biosynthesis, glutamyl-tRNA => siroheme (module M00846, partly present)]
1. L-Glutamyl-tRNA(Glu) <=> (S)-4-Amino-5-oxopentanoate. Reaction R04109 (hemA), as in step 2 of module M00121.
2. (S)-4-Amino-5-oxopentanoate <=> 5-Aminolevulinate. Reaction R02272 (HF329_03190, hemL, HF329_23610), as in step 3 of module M00121.
3. 5-Aminolevulinate <=> Porphobilinogen. Reaction R00036 (hemB), as in step 4 of module M00121.
4. Porphobilinogen <=> Hydroxymethylbilane. Reaction R00084 (hemC), as in step 5 of module M00121.
5. Hydroxymethylbilane <=> Uroporphyrinogen III. Reaction R03165 (HF329_18895, HF329_26735), as in step 6 of module M00121.
6. Uroporphyrinogen III <=> Precorrin 2. 2 S-Adenosyl-L-methionine + Uroporphyrinogen III <=> 2 S-Adenosyl-L-homocysteine + Precorrin 2 (R03194, EC 2.1.1.107). Catalysed by uroporphyrin-III C-methyltransferase: cobA (HF329_01830), cobA (HF329_31300).
7. Precorrin 2 <=> Sirohydrochlorin. Precorrin 2 + NAD+ <=> Sirohydrochlorin + NADH + H+ (R03947, EC 1.3.1.76). Catalysed by precorrin-2 dehydrogenase: HF329_31305.
8. Sirohydrochlorin <=> Siroheme. Reaction R02864. No gene is listed for this step.

[Shikimate pathway, phosphoenolpyruvate + erythrose-4P => chorismate (module M00022, partly present)]
1. Phosphoenolpyruvate + D-Erythrose 4-phosphate <=> 2-Dehydro-3-deoxy-D-arabino-heptonate 7-phosphate. Reaction R01826. No gene is listed for this step.
2. 2-Dehydro-3-deoxy-D-arabino-heptonate 7-phosphate <=> 3-Dehydroquinate. 2-Dehydro-3-deoxy-D-arabino-heptonate 7-phosphate <=> 3-Dehydroquinate + Orthophosphate (R03083, EC 4.2.3.4). Catalysed by 3-dehydroquinate synthase: aroB (HF329_19205), HF329_28905.
3. 3-Dehydroquinate <=> 3-Dehydroshikimate. 3-Dehydroquinate <=> 3-Dehydroshikimate + H2O (R03084, EC 4.2.1.10). Catalysed by 3-dehydroquinate dehydratase II: aroQ (HF329_00055).
4. 3-Dehydroshikimate <=> Shikimate. Reaction R02413. No gene is listed for this step.
5. Shikimate <=> Shikimate 3-phosphate. ATP + Shikimate <=> ADP + Shikimate 3-phosphate (R02412, EC 2.7.1.71). Catalysed by shikimate kinase: HF329_16325.
6. Shikimate 3-phosphate <=> 5-O-(1-Carboxyvinyl)-3-phosphoshikimate. Phosphoenolpyruvate + Shikimate 3-phosphate <=> Orthophosphate + 5-O-(1-Carboxyvinyl)-3-phosphoshikimate (R03460, EC 2.5.1.19). Catalysed by 3-phosphoshikimate 1-carboxyvinyltransferase: aroA (HF329_19200).
7. 5-O-(1-Carboxyvinyl)-3-phosphoshikimate <=> Chorismate. 5-O-(1-Carboxyvinyl)-3-phosphoshikimate <=> Chorismate + Orthophosphate (R01714, EC 4.2.3.5). Catalysed by chorismate synthase: HF329_19195.

[Ornithine-ammonia cycle (module M00978, partly present)]
1. Ammonia <=> L-Glutamine. ATP + L-Glutamate + Ammonia <=> ADP + Orthophosphate + L-Glutamine (R00253, EC 6.3.1.2). Catalysed by glutamine synthetase: HF329_20645.
2. L-Glutamine <=> Carbamoyl phosphate. 2 ATP + L-Glutamine + HCO3- + H2O <=> 2 ADP + Orthophosphate + L-Glutamate + Carbamoyl phosphate (R00575, EC 6.3.5.5). Catalysed by carbamoyl-phosphate synthase large subunit: carB (HF329_24350); carbamoyl-phosphate synthase small subunit: carA (HF329_20735).
3. Carbamoyl phosphate <=> L-Citrulline. Carbamoyl phosphate + L-Ornithine <=> Orthophosphate + L-Citrulline (R01398, EC 2.1.3.3). Catalysed by ornithine carbamoyltransferase: HF329_16610.
4. L-Citrulline <=> N-(L-Arginino)succinate. ATP + L-Citrulline + L-Aspartate <=> AMP + Diphosphate + N-(L-Arginino)succinate (R01954, EC 6.3.4.5). Catalysed by argininosuccinate synthase: argG (HF329_31685).
5. N-(L-Arginino)succinate <=> L-Arginine. N-(L-Arginino)succinate <=> Fumarate + L-Arginine (R01086, EC 4.3.2.1). Catalysed by argininosuccinate lyase: argH (HF329_31715).
6. L-Arginine <=> CO2 + Ammonia. Reaction R13308. No gene is listed for this step.

[Glyoxylate cycle (module M00012, partly present)]
1. Acetyl-CoA + Oxaloacetate <=> Citrate. Citrate + CoA <=> Acetyl-CoA + H2O + Oxaloacetate (R00351, EC 2.3.3.1). Catalysed by citrate synthase: HF329_30235.
2. Citrate <=> cis-Aconitate. Citrate <=> cis-Aconitate + H2O (R01325, EC 4.2.1.3). Catalysed by aconitate hydratase: acnA (HF329_18280), HF329_32275.
3. cis-Aconitate <=> Isocitrate. Isocitrate <=> cis-Aconitate + H2O (R01900, EC 4.2.1.3). Catalysed by aconitate hydratase: acnA, HF329_32275.
4. Isocitrate <=> Glyoxylate. Reaction R00479. No gene is listed for this step.
5. Acetyl-CoA + Glyoxylate => (S)-Malate. Reaction R00472 or R00473 then R10612. No gene is listed for this step.
